De Novo Triacylglycerol Biosynthesis TG(20:1(11Z)/22:4(7Z,10Z,13Z,16Z)/22:5(7Z,10Z,13Z,16Z,19Z)) (SMP0022880, PW023755)

Organism: Homo sapiens
Category: Metabolite Pathway / Metabolic

Summary:
A triglyceride (TG, triacylglycerol, TAG, or triacylglyceride) is an ester derived from glycerol and three fatty acids. Triglycerides are the main constituents of body fat in humans and other animals, as well as vegetable fat. They are also present in the blood to enable the bidirectional transference of adipose fat and blood glucose from the liver, and are a major component of human skin oils. (Wikipedia) De novo biosynthesis of triglycerides is also known as the phosphatidic acid pathway, and it is mainly associated with the liver and adipose tissue. All membrane-localized enzymes are coloured dark green in the image. First, dihydroxyacetone phosphate (or glycerone phosphate) from glycolysis is used by the cytosolic enzyme glycerol-3-phosphate dehydrogenase [NAD(+)] to synthesize sn-glycerol 3-phosphate. Second, the mitochondrial outer membrane enzyme glycerol-3-phosphate acyltransferase esterifies an acyl-group to the sn-1 position of sn-glycerol 3-phosphate to form 1-acyl-sn-glycerol 3-phosphate (lysophosphatidic acid or LPA). The next three steps are localized to the endoplasmic reticulum membrane. The enzyme 1-acyl-sn-glycerol-3-phosphate acyltransferase converts LPA into phosphatidic acid (1,2-diacyl-sn-glycerol 3-phosphate) by esterifying an acyl-group to the sn-2 position of the glycerol backbone. Next, magnesium-dependent phosphatidate phosphatase catalyzes the conversion of phosphatidic acid into diacylglycerol. Last, the enzyme diacylglycerol O-acyltransferase synthesizes triacylglycerol from diacylglycerol and a fatty acyl-CoA.

Proteins:
Glycerol-3-phosphate acyltransferase 1, mitochondrial (GPAM, Q9HCL2); Glycerol-3-phosphate dehydrogenase [NAD(+)], cytoplasmic (GPD1, P21695); 1-acyl-sn-glycerol-3-phosphate acyltransferase alpha (AGPAT1, Q99943); Diacylglycerol O-acyltransferase 1 (DGAT1, O75907); Phosphatidate phosphatase LPIN1 (LPIN1, Q14693)

Metabolites:
Adrenoyl-CoA; Clupanodonoyl-CoA; Coenzyme A; DG(20:1(11Z)/22:4(7Z,10Z,13Z,16Z)/0:0); Dihydroxyacetone phosphate; Glycerol 3-phosphate; Gondoyl-CoA; Hydrogen Ion; LPA(20:1(11Z)/0:0); NAD; NADH; PA(20:1(11Z)/22:4(7Z,10Z,13Z,16Z)); Phosphate; TG(20:1(11Z)/22:4(7Z,10Z,13Z,16Z)/22:5(7Z,10Z,13Z,16Z,19Z)); Water

Reactions and transport:
1. NADH + Dihydroxyacetone phosphate + Hydrogen Ion => NAD + Glycerol 3-phosphate; enzyme: Glycerol-3-phosphate dehydrogenase [NAD(+)], cytoplasmic (GPD1)
2. Gondoyl-CoA + Glycerol 3-phosphate => Coenzyme A + LPA(20:1(11Z)/0:0); enzyme: Glycerol-3-phosphate acyltransferase 1, mitochondrial (GPAM)
3. LPA(20:1(11Z)/0:0) + Adrenoyl-CoA => Coenzyme A + PA(20:1(11Z)/22:4(7Z,10Z,13Z,16Z)); enzyme: 1-acyl-sn-glycerol-3-phosphate acyltransferase alpha (AGPAT1)
4. Water + PA(20:1(11Z)/22:4(7Z,10Z,13Z,16Z)) => Phosphate + DG(20:1(11Z)/22:4(7Z,10Z,13Z,16Z)/0:0); enzyme: Phosphatidate phosphatase LPIN1 (LPIN1)
5. Clupanodonoyl-CoA + DG(20:1(11Z)/22:4(7Z,10Z,13Z,16Z)/0:0) => Coenzyme A + TG(20:1(11Z)/22:4(7Z,10Z,13Z,16Z)/22:5(7Z,10Z,13Z,16Z,19Z)); enzyme: Diacylglycerol O-acyltransferase 1 (DGAT1)

Linked pathways:
Glycolysis via Dihydroxyacetone phosphate

References:
PMID 18238778, PMID 21873652, PMID 16214399, PMID 8944226, PMID 24549054, PMID 7772607, PMID 14702039, PMID 17974005